One subsystem of Gut microbiome atlas model msp_0461, a genome-scale metabolic model of Clostridiales bacterium CIM:MAG 701 (metagenomic species pangenome msp_0461): 11 reactions.
The model file names no subsystems; reactions are grouped by the subsystem or pathway that their identifiers have in BiGG, VMH, KEGG or MetaCyc, so a group may be only a fragment of its pathway.

1. acetaldehyde:NAD+ oxidoreductase (CoA-acetylating), EC 1.2.1.10
   NAD + CoA + Acetaldehyde → NADH + Acetyl-CoA + H+  (cytosol)

2. L-Phenylalanine:2-oxoglutarate aminotransferase, EC 2.6.1.1, 2.6.1.1, 2.6.1.9, 2.6.1.5, 2.6.1.57, 2.6.1.58, 2.6.1.9
   2-Oxoglutarate + L-Phenylalanine ⇌ L-Glutamate + Phenylpyruvate  (cytosol)

3. Succinyl-CoA:acetyl-CoA C-acyltransferase, EC 2.3.1.16, 2.3.1.174
   CoA + 3-Oxoadipyl-CoA → Acetyl-CoA + Succinyl-CoA  (cytosol)

4. N-Benzoylglycine amidohydrolase, EC 3.5.1.32
   H2O + Hippurate ⇌ Glycine + Benzoate  (cytosol)

5. S-Adenosyl-L-methionine:caffeoyl-CoA 3-O-methyltransferase, EC 2.1.1.104
   S-Adenosyl-L-methionine + Caffeoyl-CoA → S-Adenosyl-homocysteine + H+ + Feruloyl-CoA  (cytosol)

6. Phenylpropanoate:NAD+ delta2-oxidoreductase, EC 1.3.1.31
   NADH + H+ + (E)-Cinnamate → NAD + Phenylpropanoate  (cytosol)

7. 3-phenylpropanoate,NADH:oxygen oxidoreductase (2,3-hydroxylating), EC 1.14.12.19, 1.14.12.-
   NADH + O2 + H+ + Phenylpropanoate → NAD + cis-3-(3-carboxyethyl)-3,5-cyclohexadiene-1,2-diol  (cytosol)

8. Phenylacetate:CoA ligase, EC 6.2.1.30
   ATP + CoA + PACT → PPi + AMP + Phenylacetyl-CoA  (cytosol)

9. Phenethylamine:oxygen oxidoreductase (deaminating), EC 1.4.3.21, 1.4.3.4, 1.4.3.6
   H2O + O2 + Phenethylamine → NH3 + H2O2 + alpha-Tolualdehyde  (cytosol)

10. trans-Cinnamate,NADH:oxygen oxidoreductase (2,3-hydroxylating), EC 1.14.12.19, 1.14.12.-
   NADH + O2 + H+ + (E)-Cinnamate → NAD + cis-3-(3-Carboxyethenyl)-3,5-cyclohexadiene-1,2-diol  (cytosol)

11. (3S)-3-hydroxyacyl-CoA hydro-lyase, EC 4.2.1.17
   H2O + 5-Carboxy-2-pentenoyl-CoA → (3S)-3-Hydroxyadipyl-CoA  (cytosol)

Subsystem: Phenylalanine metabolism